SRR9222178.asm1 (Gibbons-Lab/2021_microbiome_course_data): Pyruvate metabolism
Organism: an organism or community that the file does not name
10 reactions and 9 genes.
The model file names no subsystems; reactions are grouped by the subsystem or pathway that their identifiers have in BiGG, VMH, KEGG or MetaCyc, so a group may be only a fragment of its pathway.

reaction | equation | compartment | EC | gene rule | PMID
ACLS_d: 2-alpha-Hydroxyethylthiamine diphosphate lipoamide | Hydroxy ethyl Thiamin diphosphate + Lipoamide <=> S-Acetyldihydrolipoamide + Thiamine diphosphate | cytosol | - | - | -
ACS: Acetyl-CoA synthetase | Acetate + ATP + CoA => Acetyl-CoA + AMP + Diphosphate | cytosol | 6.2.1.1 | k141_120_50 | -
ACALD: Acetaldehyde dehydrogenase (acetylating) | Acetaldehyde + CoA + NAD+ <=> Acetyl-CoA + H+ + NADH | cytosol | 1.2.1.10 | k141_137_3 or k141_216_25 | -
ALCD2x: Alcohol dehydrogenase (ethanol) | Ethanol + NAD+ <=> Acetaldehyde + H+ + NADH | cytosol | 1.1.1.1, 1.1.1.71 | k141_137_3 or k141_216_25 | -
ALR3: Aldose reductase (acetol) | Acetol cytosol + H+ + NADPH => (S)-Propane-1,2-diol + NADP+ | cytosol | - | k141_137_3 or k141_189_50 | -
LALDO: D-Lactaldehyde NAD+ oxidoreductase (glutathione-formylating) | Reduced glutathione + D-Lactaldehyde + NAD+ <=> H+ + (R)-S-Lactoylglutathione + NADH | cytosol | - | - | -
L_LACD: L LACD | 2 Ferricytochrome c C42H52FeN8O6S2 + L-Lactate => 2 Ferrocytochrome c C42H53FeN8O6S2 + Pyruvate | cytosol | - | - | -
LDH_D: D-lactate dehydrogenase | D-Lactate + NAD+ <=> H+ + NADH + Pyruvate | cytosol | 1.1.1.28 | k141_135_6 or k141_150_3 | -
LacR: Lactate racemase | L-Lactate <=> D-Lactate | cytosol | 5.1.2.1 | k141_195_21 or k141_51_15 | -
NAabcO: Sodium transport out via ABC system | ATP [cytosol] + H2O [cytosol] + Sodium [cytosol] => ADP [cytosol] + H+ [cytosol] + Sodium [extracellular space] + Phosphate [cytosol] | several | 3.6.3.15, 3.6.3.7 | k141_189_23 | -

Genes: k141_137_3, k141_216_25, k141_120_50, k141_189_50, k141_135_6, k141_150_3, k141_195_21, k141_51_15, k141_189_23